A KEGG organism pathway
Organism: Corynebacterium pseudotuberculosis Cp162 (Prokaryotes > Bacteria > Actinomycetota > Corynebacterium)
Genes are placed on KEGG's reference pathway by orthology. The organism may not use every step.

[Reaction sequence 1]
Step 1: Propanoyl-CoA => (S)-Methylmalonyl-CoA. ATP + Propanoyl-CoA + HCO3- <=> ADP + Orthophosphate + (S)-Methylmalonyl-CoA (R01859, EC 6.4.1.3). Catalysed by acetyl-CoA/propionyl-CoA/long-chain acyl-CoA carboxylase, biotin carboxylase, biotin carboxyl carrier protein: CP162_02605; propionyl-CoA/long-chain acyl-CoA carboxylase carboxyl transferase subunit: CP162_02650, CP162_02655; acyl-CoA carboxylase epsilon subunit: CP162_02645.
Step 2: (S)-Methylmalonyl-CoA => (R)-Methylmalonyl-CoA. (R)-Methylmalonyl-CoA <=> (S)-Methylmalonyl-CoA (R02765, EC 5.1.99.1). Catalysed by methylmalonyl-CoA/ethylmalonyl-CoA epimerase: mce (CP162_06820).
Step 3: (R)-Methylmalonyl-CoA <=> Succinyl-CoA (R00833, EC 5.4.99.2). Catalysed by methylmalonyl-CoA mutase: CP162_05745, scpA (CP162_05750).

[Reaction sequence 2 (genes listed for only part of it)]
Step 1: Acetyl-CoA + Oxaloacetate <=> Citrate. Citrate + CoA <=> Acetyl-CoA + H2O + Oxaloacetate (R00351, EC 2.3.3.1). Catalysed by citrate synthase: CP162_03070.
Step 2: Citrate <=> cis-Aconitate. Citrate <=> cis-Aconitate + H2O (R01325, EC 4.2.1.3). Catalysed by aconitate hydratase: acnA (CP162_05695).
Step 3: cis-Aconitate <=> Isocitrate. Isocitrate <=> cis-Aconitate + H2O (R01900, EC 4.2.1.3). Catalysed by aconitate hydratase: acnA.
Step 4: Isocitrate => Glyoxylate. Reaction R00479. No gene is listed for this step.
Step 5: Acetyl-CoA + Glyoxylate => (S)-Malate. Reaction R00472 or R00473 then R10612. No gene is listed for this step.
Step 6: (S)-Malate <=> Oxaloacetate. (S)-Malate + NAD+ <=> Oxaloacetate + NADH + H+ (R00342, EC 1.1.1.37). Catalysed by malate dehydrogenase: CP162_08130.

[Further reactions]
- (2S)-Ethylmalonyl-CoA <=> (2R)-Ethylmalonyl-CoA (R09979, EC 5.1.99.1). Catalysed by methylmalonyl-CoA/ethylmalonyl-CoA epimerase: mce.
- Hydrogen peroxide => Oxygen. 2 Hydrogen peroxide <=> Oxygen + 2 H2O (R00009, EC 1.11.1.6). Catalysed by catalase: CP162_01020.
- Glycine => L-Serine. 5,10-Methylenetetrahydrofolate + Glycine + H2O <=> Tetrahydrofolate + L-Serine (R00945, EC 2.1.2.1). Catalysed by glycine hydroxymethyltransferase: CP162_03715.
- Glycine => Ammonia. Glycine + Tetrahydrofolate + NAD+ <=> 5,10-Methylenetetrahydrofolate + Ammonia + CO2 + NADH + H+ (R01221, EC 1.4.1.27). Catalysed by glycine cleavage system P protein (glycine dehydrogenase): gcvP (CP162_03880); dihydrolipoyl dehydrogenase: lpdA (CP162_01330); glycine cleavage system T protein (aminomethyltransferase): gcvT (CP162_03875); glycine cleavage system H protein: gcvH (CP162_03870).
- 2-Oxoglutarate + Glyoxylate => 2-Hydroxy-3-oxoadipate. 2-Hydroxy-3-oxoadipate + CO2 <=> 2-Oxoglutarate + Glyoxylate (R00474, EC 2.2.1.5). Catalysed by multifunctional 2-oxoglutarate metabolism enzyme: CP162_07105.
- L-Glutamate => L-Glutamine. ATP + L-Glutamate + Ammonia <=> ADP + Orthophosphate + L-Glutamine (R00253, EC 6.3.1.2). Catalysed by glutamine synthetase: CP162_07575, glnA (CP162_03840).
- D-Glycerate => 2-Phospho-D-glycerate. D-Glycerate + ATP <=> 2-Phospho-D-glycerate + ADP (R08572, EC 2.7.1.165). Catalysed by glycerate 2-kinase: CP162_04350.

Name of this pathway: Glyoxylate and dicarboxylate metabolism - Corynebacterium pseudotuberculosis Cp162
KEGG pathway cou00630
Class: Metabolism > Carbohydrate metabolism

[Modules complete in this genome]
- Propanoyl-CoA metabolism, propanoyl-CoA => succinyl-CoA (M00741)
- Glycine cleavage system (M00621)
